AGORA2 Enterococcus faecalis T12: Glutathione metabolism
Organism: Enterococcus faecalis T12
4 reactions and 4 genes.

1. Alanyl Aminopeptidase (Cys-Gly), EC 3.4.11.1, 3.4.11.2, 3.4.11.23, 3.4.13.-, 3.4.13.18
   L-cysteinylglycine + H2O => L-cysteine + Glycine  (cytosol)
   Genes: WME_RS13565 or WME_RS08205

2. Gamma-Glutamylcysteine Synthetase, EC 6.3.2.2
   ATP + L-cysteine + L-glutamate => ADP + gamma-L-Glutamyl-L-cysteine + H+ + phosphate  (cytosol)
   Genes: WME_RS17165

3. Glutathione Synthetase, EC 6.3.2.3
   ATP + gamma-L-Glutamyl-L-cysteine + Glycine => ADP + Reduced glutathione + H+ + phosphate  (cytosol)
   Genes: WME_RS17165

4. glutathione disulfide reductase, EC 1.8.1.7
   2 Reduced glutathione + NADP+ <=> Oxidized glutathione + H+ + NADPH  (cytosol)
   Genes: WME_RS17935

Genes: WME_RS13565, WME_RS08205, WME_RS17165, WME_RS17935